One subsystem of The Consensus Genome-Scale Metabolic Model of Yeast (vttresearch/Comp2GPR), a genome-scale metabolic model of Saccharomyces cerevisiae S288C: 20 reactions and 10 genes.

reaction | equation | compartment | EC | gene rule | PMID
1,3-beta-glucan synthase | UDP-D-glucose [cytoplasm] -> (1->3)-beta-D-glucan [cell envelope] + H+ [cytoplasm] + UDP [cytoplasm] | several | 2.4.1.34 | FKS1 [YLR342W] or FKS3 [YMR306W] or GSC2 [YGR032W] | 7649185
1,6-beta-glucan synthase | UDP-D-glucose [cytoplasm] -> (1->6)-beta-D-glucan [cell envelope] + H+ [cytoplasm] + UDP [cytoplasm] | several | - | FKS1 [YLR342W] or FKS3 [YMR306W] or GSC2 [YGR032W] | 8321211
alpha,alpha-trehalase | H2O + trehalose -> 2 D-glucose | vacuole | 3.2.1.28 | - | -
alpha,alpha-trehalose-phosphate synthase (UDP-forming) | D-glucose 6-phosphate + UDP-D-glucose -> alpha,alpha-trehalose 6-phosphate + H+ + UDP | cytoplasm | 2.4.1.15, 3.1.3.12 | TPS1 [YBR126C] and TPS2 [YDR074W] and TSL1 [YML100W] and TPS3 [YMR261C] | 21623372
trehalose-phosphatase | alpha,alpha-trehalose 6-phosphate + H2O -> phosphate + trehalose | cytoplasm | 2.4.1.15, 3.1.3.12 | TPS1 [YBR126C] and TPS2 [YDR074W] and TSL1 [YML100W] and TPS3 [YMR261C] | 21623372
alpha,alpha-trehalase | H2O + trehalose -> 2 D-glucose | cytoplasm | 3.2.1.28 | NTH1 [YDR001C] or NTH2 [YBR001C] or ATH1 [YPR026W] | 8764988
sucrose glucohydrolase | H2O + sucrose <-> D-fructose + D-glucose | cytoplasm | 3.2.1.10 | - | -
Isomaltose 6-alpha-D-glucanohydrolase | H2O + Isomaltose <-> D-glucose + alpha-D-Glucose | cytoplasm | 3.2.1.10 | - | -
Dextrin 6-alpha-D-glucanohydrolase | 2 H2O + Dextrin <-> 2 D-glucose | cytoplasm | 3.2.1.10 | - | -
Oligo-1,6-glucosidase IMA2 (EC 3.2.1.10) (Alpha-glucosidase) (Isomaltase 2) | H2O + Starch <-> 2 alpha-D-Glucose | cytoplasm | 3.2.1.10 | - | -
alpha-glucosidase | H2O + maltose -> 2 D-glucose | cytoplasm | 3.2.1.10, 3.2.1.20 | - | -
exo-1,3-beta-glucan glucohydrase | (1->3)-beta-D-glucan + H2O -> D-glucose | extracellular | 3.2.1.58, 3.2.1.6 | - | 8458852
alpha-glucosidase | H2O + turanose <-> D-fructose + D-glucose | extracellular | 3.2.1.20 | - | -
glucan 1,4-alpha-glucosidase, vacuole | glycogen + H2O -> D-glucose | vacuole | 3.2.1.3 | - | 11486014
glycogen (starch) synthase | UDP-D-glucose -> glycogen + H+ + UDP | cytoplasm | 2.4.1.11, 2.4.1.186 | - | 8900126
glucan 1,4-alpha-glucosidase | glycogen + H2O -> D-glucose | cytoplasm | 2.4.1.25, 3.2.1.33 | - | 11094287
glycogen phosphorylase | glycogen + phosphate -> D-glucose 1-phosphate | cytoplasm | 2.4.1.1 | - | -
sucrose hydrolyzing enzyme | H2O + sucrose -> D-fructose + D-glucose | extracellular | 3.2.1.26 | - | -
alpha-glucosidase | H2O + 6-O-alpha-D-glucopyranosyl-D-fructofuranose -> D-fructose + D-glucose | cytoplasm | 3.2.1.20 | - | -
Maltodextrin glucosidase (maltotriose) | H2O + alpha-maltotriose -> D-glucose + maltose | extracellular | 3.2.1.20 | - | -

Subsystem: Starch and sucrose metabolism